Polyketide sugar unit biosynthesis in Campylobacter jejuni subsp. jejuni serotype HS:41 (strain ICDCCJ07001)
Subsystem of Path2Models BMID000000140237, a genome-scale metabolic model of Campylobacter jejuni subsp. jejuni serotype HS:41 (strain ICDCCJ07001). It holds 2 reactions and 3 genes.
The model assigns no subsystems; reactions are grouped by the KEGG pathway of their KEGG reaction, so a group may be only a fragment of its pathway. Arrows are two-way because the pipeline did not curate directions.

1. dTDP-4-dehydro-6-deoxy-D-glucose 3,5-epimerase (MNXR20325_i), EC 5.1.3.13
   dTDP-4-dehydro-6-deoxy-L-mannose(2-) ⇌ dTDP-4-dehydro-6-deoxy-alpha-D-glucose  (intracellular)
   Genes: ICDCCJ_1360 or ICDCCJ_1365

2. dTDPglucose 4,6-hydro-lyase (MNXR5009_i), EC 4.2.1.46
   H2O + dTDP-4-dehydro-6-deoxy-alpha-D-glucose ⇌ dTDP-alpha-D-glucose  (intracellular)
   Genes: ICDCCJ_1373